. (ModelSEED/MicrobiomeNotebooks): Fatty acid biosynthesis
Organism: Alistipes putredinis DSM 17216
30 reactions and 11 genes.
The model file names no subsystems; reactions are grouped by the subsystem or pathway that their identifiers have in BiGG, VMH, KEGG or MetaCyc, so a group may be only a fragment of its pathway.

1. (3R)-3-Hydroxybutanoyl-[acyl-carrier-protein] hydro-lyase, EC 2.3.1.85, 2.3.1.86, 4.2.1.58
   (R)-3-Hydroxyoctanoyl-[acyl-carrier protein] ⇌ H2O + (2E)-Octenoyl-[acp]  (cytosol)
   Genes: MDNHKG_05255

2. (3R)-3-Hydroxybutanoyl-[acyl-carrier-protein] hydro-lyase, EC 4.2.1.58
   (R)-3-Hydroxybutanoyl-[acyl-carrier protein] ⇌ H2O + But-2-enoyl-[acyl-carrier protein]  (cytosol)
   Genes: MDNHKG_05255

3. (3R)-3-Hydroxypalmitoyl-[acyl-carrier-protein] hydro-lyase, EC 2.3.1.85, 2.3.1.86, 4.2.1.59
   HMA ⇌ H2O + (2E)-Tetradecenoyl-[acp]  (cytosol)
   Genes: MDNHKG_05255

4. [Acyl-carrier-protein] acetyltransferase
   CoA + H+ + hexadecanoyl-acp ⇌ Palmitoyl-CoA + ACP  (cytosol)
   Genes: MDNHKG_03690

5. Malonyl-CoA:[acyl-carrier-protein] S-malonyltransferase, EC 2.3.1.39, 2.3.1.85, 2.3.1.86
   H+ + Malonyl-CoA + ACP ⇌ CoA + Malonyl-acyl-carrierprotein-  (cytosol)
   Genes: MDNHKG_04175 and MDNHKG_03690

6. butyryl-[acyl-carrier protein]:malonyl-[acyl-carrier-protein] C-acyltransferase (decarboxylating), EC 2.3.1.179, 2.3.1.180, 2.3.1.41
   Butyryl-ACP + Malonyl-acyl-carrierprotein- → CO2 + 3-Oxohexanoyl-[acp] + ACP  (cytosol)
   Genes: MDNHKG_00835 or MDNHKG_04180

7. (3R)-3-Hydroxyhexanoyl-[acyl-carrier-protein]:NADP+ oxidoreductase, EC 1.1.1.100, 2.3.1.85, 2.3.1.86
   NADP + D-3-Hydroxyhexanoyl-[acp] ⇌ NADPH + 3-Oxohexanoyl-[acp]  (cytosol)
   Genes: MDNHKG_07610 or MDNHKG_09935 or MDNHKG_07610

8. acetyl-CoA:[acyl-carrier-protein] S-acetyltransferase, EC 2.3.1.179, 2.3.1.180, 2.3.1.38
   Acetyl-CoA + ACP ⇌ CoA + Acetyl-ACP  (cytosol)
   Genes: MDNHKG_04175

9. Acyl-[acyl-carrier-protein]:malonyl-[acyl-carrier-protein] C-acyltransferase (decarboxylating), EC 2.3.1.179, 2.3.1.180, 2.3.1.41
   Malonyl-acyl-carrierprotein- + Acetyl-ACP → CO2 + Acetoacetyl-ACP + ACP  (cytosol)
   Genes: MDNHKG_00835 or MDNHKG_04180

10. (3R)-3-Hydroxybutanoyl-[acyl-carrier protein]:NADP+ oxidoreductase, EC 1.1.1.100, 2.3.1.85, 2.3.1.86
   NADP + (R)-3-Hydroxybutanoyl-[acyl-carrier protein] ⇌ NADPH + Acetoacetyl-ACP  (cytosol)
   Genes: MDNHKG_07610 or MDNHKG_09935 or MDNHKG_07610

11. hexanoyl-[acyl-carrier protein]:malonyl-[acyl-carrier-protein] C-acyltransferase (decarboxylating), EC 2.3.1.179, 2.3.1.180, 2.3.1.41
   H+ + Hexanoyl-ACP + Malonyl-acyl-carrierprotein- → CO2 + 3-oxooctanoyl-acp + ACP  (cytosol)
   Genes: MDNHKG_00835 or MDNHKG_04180

12. (3R)-3-Hydroxyoctanoyl-[acyl-carrier-protein]:NADP+ oxidoreductase, EC 1.1.1.100, 2.3.1.85, 2.3.1.86
   NADP + (R)-3-Hydroxyoctanoyl-[acyl-carrier protein] ⇌ NADPH + H+ + 3-oxooctanoyl-acp  (cytosol)
   Genes: MDNHKG_07610 or MDNHKG_09935 or MDNHKG_07610

13. FabH, EC 2.3.1.180
   Acetyl-CoA + Malonyl-acyl-carrierprotein- → CoA + CO2 + Acetoacetyl-ACP  (cytosol)
   Genes: MDNHKG_00835

14. Decanoyl-[acyl-carrier protein]:malonyl-[acyl-carrier-protein] C-acyltransferase (decarboxylating), EC 2.3.1.179, 2.3.1.180, 2.3.1.41
   Decanoyl-ACP + Malonyl-acyl-carrierprotein- → CO2 + 3-oxododecanoyl-acp + ACP  (cytosol)
   Genes: MDNHKG_00835 or MDNHKG_04180

15. (3R)-3-Hydroxydodecanoyl-[acyl-carrier-protein]:NADP+ oxidoreductase, EC 1.1.1.100, 2.3.1.85, 2.3.1.86
   NADP + D-3-Hydroxydodecanoyl-[acp] ⇌ NADPH + 3-oxododecanoyl-acp  (cytosol)
   Genes: MDNHKG_07610 or MDNHKG_09935 or MDNHKG_07610

16. dodecanoyl-[acyl-carrier-protein]:malonyl-[acyl-carrier-protein] C-acyltransferase (decarboxylating), EC 2.3.1.179, 2.3.1.180, 2.3.1.41
   Dodecanoyl-ACP + Malonyl-acyl-carrierprotein- → CO2 + 3-oxotetradecanoyl-acp + ACP  (cytosol)
   Genes: MDNHKG_00835 or MDNHKG_04180

17. (3R)-3-Hydroxytetradecanoyl-[acyl-carrier-protein]:NADP+ oxidoreductase, EC 1.1.1.100, 2.3.1.85, 2.3.1.86
   NADP + HMA ⇌ NADPH + 3-oxotetradecanoyl-acp  (cytosol)
   Genes: MDNHKG_07610 or MDNHKG_09935 or MDNHKG_07610

18. Tetradecanoyl-[acyl-carrier protein]:malonyl-[acyl-carrier-protein] C-acyltransferase (decarboxylating), EC 2.3.1.179, 2.3.1.180, 2.3.1.41
   Myristoyl-ACP + Malonyl-acyl-carrierprotein- → CO2 + 3-oxohexadecanoyl-acp + ACP  (cytosol)
   Genes: MDNHKG_00835 or MDNHKG_04180

19. (3R)-3-Hydroxypalmitoyl-[acyl-carrier-protein]:NADP+ oxidoreductase, EC 1.1.1.100, 2.3.1.85, 2.3.1.86
   NADP + R-3-hydroxypalmitoyl-acyl-carrierprotein- ⇌ NADPH + 3-oxohexadecanoyl-acp  (cytosol)
   Genes: MDNHKG_07610 or MDNHKG_09935 or MDNHKG_07610

20. Octanoyl-[acyl-carrier protein]:malonyl-[acyl-carrier-protein] C-acyltransferase (decarboxylating), EC 2.3.1.179, 2.3.1.180, 2.3.1.41
   Octanoyl-ACP + Malonyl-acyl-carrierprotein- → CO2 + 3-oxodecanoyl-acp + ACP  (cytosol)
   Genes: MDNHKG_00835 or MDNHKG_04180

21. (3R)-3-Hydroxydecanoyl-[acyl-carrier-protein]:NADP+ oxidoreductase, EC 1.1.1.100, 2.3.1.85, 2.3.1.86
   NADP + (R)-3-Hydroxydecanoyl-[acyl-carrier protein] ⇌ NADPH + H+ + 3-oxodecanoyl-acp  (cytosol)
   Genes: MDNHKG_07610 or MDNHKG_09935 or MDNHKG_07610

22. Dodecanoyl-[acyl-carrier-protein] hydrolase, EC 3.1.2.14, 3.1.2.21
   H2O + Dodecanoyl-ACP → H+ + ddca + ACP  (cytosol)
   Genes: MDNHKG_08380

23. Oleoyl-[acyl-carrier-protein] hydrolase, EC 2.3.1.85, 3.1.2.14
   H2O + hexadecanoyl-acp → Palmitate + ACP  (cytosol)
   Genes: MDNHKG_08380

24. Palmitate:CoA ligase (AMP-forming), EC 6.2.1.3
   ATP + CoA + Palmitate → PPi + AMP + H+ + Palmitoyl-CoA  (cytosol)
   Genes: MDNHKG_03790 or MDNHKG_07320 or MDNHKG_09785

25. fatty-acyl-ACP hydrolase, EC 3.1.2.-, 3.1.2.14
   H2O + Octanoyl-ACP → H+ + octanoate + ACP  (cytosol)
   Genes: MDNHKG_08380

26. (3R)-3-Hydroxybutanoyl-[acyl-carrier-protein] hydro-lyase, EC 2.3.1.85, 2.3.1.86, 4.2.1.58
   D-3-Hydroxyhexanoyl-[acp] ⇌ H2O + (2E)-Hexenoyl-[acp]  (cytosol)
   Genes: MDNHKG_05255

27. (3R)-3-Hydroxybutanoyl-[acyl-carrier-protein] hydro-lyase, EC 2.3.1.85, 2.3.1.86, 4.2.1.58
   D-3-Hydroxydodecanoyl-[acp] ⇌ H2O + (2E)-Dodecenoyl-[acp]  (cytosol)
   Genes: MDNHKG_05255

28. fatty-acyl-ACP hydrolase, EC 3.1.2.-, 3.1.2.14
   H2O + Decanoyl-ACP → H+ + Decanoate + ACP  (cytosol)
   Genes: MDNHKG_08380

29. (3R)-3-Hydroxypalmitoyl-[acyl-carrier-protein] hydro-lyase, EC 2.3.1.85, 2.3.1.86, 4.2.1.61
   R-3-hydroxypalmitoyl-acyl-carrierprotein- ⇌ H2O + (2E)-Hexadecenoyl-[acp]  (cytosol)
   Genes: MDNHKG_05255

30. (3R)-3-Hydroxybutanoyl-[acyl-carrier-protein] hydro-lyase, EC 2.3.1.85, 2.3.1.86, 4.2.1.58
   (R)-3-Hydroxydecanoyl-[acyl-carrier protein] ⇌ H2O + H+ + (2E)-Decenoyl-[acp]  (cytosol)
   Genes: MDNHKG_05255

Genes: MDNHKG_05255, MDNHKG_00835, MDNHKG_04180, MDNHKG_03690, MDNHKG_07610, MDNHKG_09935, MDNHKG_08380, MDNHKG_04175, MDNHKG_03790, MDNHKG_07320, MDNHKG_09785